Histidine metabolism in an organism or community that the file does not name
Subsystem of GFM_TBhypometabat3815_SEED_model (celawson87/reverseEcology), a genome-scale metabolic model of an organism or community that the file does not name. It holds 6 reactions and 12 genes.
The model file names no subsystems; reactions are grouped by the subsystem or pathway that their identifiers have in BiGG, VMH, KEGG or MetaCyc, so a group may be only a fragment of its pathway.

reaction | equation | compartment | EC | gene rule | PMID
Imidazole acetaldehyde:NAD+ oxidoreductase | Imidazole acetaldehyde + H2O + NAD => 2 H+ + NADH + 4-Imidazoleacetate | cytosol_0 | 1.2.1.3 | kb|g.234910.CDS.285 or kb|g.234910.CDS.1041 or kb|g.234910.CDS.284 or kb|g.234910.CDS.168 | -
4-imidazolone-5-propanoate amidohydrolase | H2O + 4-Imidazolone-5-propanoate => N-Formimino-L-glutamate | cytosol_0 | 3.5.2.7 | kb|g.234910.CDS.1190 | -
5-Formiminotetrahydrofolate:L-glutamate N-formiminotransferase | 5-Formiminotetrahydrofolate + L-Glutamate <=> N-Formimino-L-glutamate + Tetrahydrofolate | cytosol_0 | 2.1.2.5 | kb|g.234910.CDS.1189 | -
5-Amino-2-oxopentanoate:2-oxoglutarate aminotransferase | L-histidinol-phosphate + 2-Oxoglutarate <=> imidazole acetol-phosphate + L-Glutamate | cytosol_0 | 2.6.1.9 | kb|g.234910.CDS.930 and kb|g.234910.CDS.930 | -
4,5-Dihydro-4-oxo-5-imidazolepropanoate hydro-lyase | 4-Imidazolone-5-propanoate <=> H2O + Urocanate | cytosol_0 | 4.2.1.49 | kb|g.234910.CDS.1758 | -
L-Histidine ammonia-lyase | L-Histidine => NH3 + Urocanate | cytosol_0 | 4.3.1.3 | kb|g.234910.CDS.1862 or kb|g.234910.CDS.1754 or kb|g.234910.CDS.1863 or kb|g.234910.CDS.1191 | -

Genes: kb|g.234910.CDS.285, kb|g.234910.CDS.1041, kb|g.234910.CDS.284, kb|g.234910.CDS.168, kb|g.234910.CDS.1190, kb|g.234910.CDS.930, kb|g.234910.CDS.1189, kb|g.234910.CDS.1758, kb|g.234910.CDS.1862, kb|g.234910.CDS.1754, kb|g.234910.CDS.1863, kb|g.234910.CDS.1191